KBase model GCF_001685435.2: Riboflavin metabolism
Organism: Salimicrobium jeotgali
9 reactions and 6 genes.
The model file names no subsystems; reactions are grouped by the subsystem or pathway that their identifiers have in BiGG, VMH, KEGG or MetaCyc, so a group may be only a fragment of its pathway.

1. D-ribulose 5-phosphate formate-lyase (L-3,4-dihydroxybutan-2-one 4-phosphate-forming) (rxn05040_c0), EC 4.1.99.12
   D-Ribulose5-phosphate → Formate + H+ + 3-4-dihydroxy-2-butanone4-phosphate  (cytosol)
   Genes: AAV35_RS01990
   KEGG R07281

2. 5-amino-6-(D-ribitylamino)uracil butanedionetransferase (rxn03080_c0), EC 2.5.1.78
   4--1-D-Ribitylamino-5-aminouracil + 3-4-dihydroxy-2-butanone4-phosphate ⇌ 2 H2O + Phosphate + H+ + 6-7-Dimethyl-8--1-D-ribityllumazine  (cytosol)
   Genes: AAV35_RS01995
   KEGG R04457

3. 6,7-Dimethyl-8-(1-D-ribityl)lumazine:6,7-dimethyl-8-(1-D-ribityl)lumazine 2,3-butanediyltransferase (rxn00048_c0), EC 2.5.1.9
   H+ + 2 6-7-Dimethyl-8--1-D-ribityllumazine → Riboflavin + 4--1-D-Ribitylamino-5-aminouracil  (cytosol)
   Genes: AAV35_RS01985
   KEGG R00066

4. ATP:riboflavin 5'-phosphotransferase (rxn00392_c0), EC 2.7.1.26
   ATP + Riboflavin ⇌ ADP + FMN + H+  (cytosol)
   Genes: AAV35_RS12255 and AAV35_RS06945
   KEGG R00549

5. ATP:FMN adenylyltransferase (rxn00122_c0), EC 2.7.7.2
   ATP + FMN → PPi + FAD  (cytosol)
   Genes: AAV35_RS12255 and AAV35_RS06945
   KEGG R00161

6. GTP 7,8-8,9-dihydrolase (diphosphate-forming) (rxn00300_c0), EC 3.5.4.25
   3 H2O + GTP → PPi + Formate + 3 H+ + 2,5-Diamino-6-(5'-phosphoribosylamino)-4-pyrimidineone  (cytosol)
   Genes: AAV35_RS01990
   KEGG R00425

7. 2,5-Diamino-6-hydroxy-4-(5-phosphoribosylamino)-pyrimidine 2-aminohydrolase (rxn02475_c0), EC 3.5.4.26
   H2O + H+ + 2,5-Diamino-6-(5'-phosphoribosylamino)-4-pyrimidineone → NH3 + 5-Amino-6--5-phosphoribosylaminouracil  (cytosol)
   Genes: AAV35_RS01980
   KEGG R03459

8. 5-amino-6-(5-phosphoribitylamino)uracil:NADP+ 1'-oxidoreductase (rxn02474_c0), EC 1.1.1.193
   NADP + 5-Amino-6--5-phosphoribitylaminouracil ⇌ NADPH + H+ + 5-Amino-6--5-phosphoribosylaminouracil  (cytosol)
   Genes: AAV35_RS01980
   KEGG R03458

9. pyrimidine phosphatase (rxn05039_c0), EC 3.1.3.-, 3.1.3.104
   H2O + 5-Amino-6--5-phosphoribitylaminouracil → Phosphate + 4--1-D-Ribitylamino-5-aminouracil  (cytosol)
   KEGG R07280

Genes: AAV35_RS01990, AAV35_RS12255, AAV35_RS06945, AAV35_RS01995, AAV35_RS01985, AAV35_RS01980